Pathway: Streptomycin biosynthesis - Salmonella enterica subsp. enterica serovar Paratyphi A ATCC9150
KEGG pathway spt00521
Organism: Salmonella enterica subsp. enterica serovar Paratyphi A ATCC9150 (Prokaryotes > Bacteria > Enterobacteria > Salmonella)
Derived from the reference map by orthology, which does not show that the pathway is active here.
Class: Metabolism > Biosynthesis of other secondary metabolites

Streptomycin is an aminocyclitol-aminoglycoside antibiotic produced by Streptomyces griseus. Streptomycin consists of aminocyclitol (streptidine), 6-deoxyhexose (streptose), and N-methyl-L-glucosamine moieties, which are formed by independent biosynthetic pathways. All of the moieties are derived from D-glucose. The streptidine moiety is synthesized via myo-inositol, which is then oxidized at C-1 and transaminated to give scyllo-inosamine. After phosphorylation, the compound is transamidinated by arginine. The same procedure is repeated at the C-3 position. The streptose moiety is made from D-glucose via a dTDP-glucose pathway. The exact biosynthetic route for the N-methyl-L-glucosamine moiety is unknown, though the biosynthetic gene cluster have been proposed.

dTDP-L-Rha biosynthesis, Glc-1P => dTDP-L-Rha (module M00793, complete in this genome):
Step 1: D-Glucose 1-phosphate => dTDP-glucose. dTTP + D-Glucose 1-phosphate <=> Diphosphate + dTDP-glucose (R02328, EC 2.7.7.24). Catalysed by glucose-1-phosphate thymidylyltransferase: rfbA (SPA0771), rffH (SPA3763).
Step 2: dTDP-glucose => dTDP-4-oxo-6-deoxy-D-glucose. dTDP-glucose <=> dTDP-4-oxo-6-deoxy-D-glucose + H2O (R06513, EC 4.2.1.46). Catalysed by dTDP-glucose 4,6-dehydratase: rfbB (SPA0769), rffG (SPA3762).
Step 3: dTDP-4-oxo-6-deoxy-D-glucose <=> dTDP-4-dehydro-beta-L-rhamnose (R06514, EC 5.1.3.13). Catalysed by dTDP-4-dehydrorhamnose 3,5-epimerase: rfbC (SPA0772).
Step 4: dTDP-4-dehydro-beta-L-rhamnose => dTDP-L-rhamnose. dTDP-L-rhamnose + NADP+ <=> dTDP-4-dehydro-beta-L-rhamnose + NADPH + H+ (R02777, EC 1.1.1.133). Catalysed by dTDP-4-dehydrorhamnose reductase: rfbD (SPA0770).

Further reactions:
  D-Glucose 1-phosphate <=> D-Glucose 6-phosphate (R08639, EC 5.4.2.2). Catalysed by phosphoglucomutase: pgm (SPA2043).
  1D-myo-Inositol 3-phosphate => myo-Inositol. 1D-myo-Inositol 3-phosphate + H2O <=> myo-Inositol + Orthophosphate (R01187, EC 3.1.3.25). Catalysed by myo-inositol-1(or 4)-monophosphatase: suhB (SPA0320).
  D-Glucose => D-Glucose 6-phosphate. ATP + D-Glucose <=> ADP + D-Glucose 6-phosphate (R00299, EC 2.7.1.2). Catalysed by glucokinase: glk (SPA0457).

Compounds on the reference map, across all species:
D-Glucose; D-Glucose 6-phosphate; D-Glucose 1-phosphate; myo-Inositol; Streptomycin; dTDP-4-dehydro-beta-L-rhamnose; 2,4,6/3,5-Pentahydroxycyclohexanone; dTDP-glucose; Streptidine 6-phosphate; Streptomycin 6-phosphate; 1-Amino-1-deoxy-scyllo-inositol; Dihydrostreptomycin 6-phosphate; 1-Amino-1-deoxy-scyllo-inositol 4-phosphate; 1-Guanidino-1-deoxy-scyllo-inositol 4-phosphate; 1D-1-Guanidino-3-amino-1,3-dideoxy-scyllo-inositol; dTDP-L-rhamnose; dTDP-L-dihydrostreptose; 1D-myo-Inositol 3-phosphate; 1-Guanidino-1-deoxy-scyllo-inositol; 1D-1-Guanidino-1-deoxy-3-dehydro-scyllo-inositol; O-(1->4)-alpha-L-Dihydrostreptosyl-streptidine 6-phosphate; NDP-N-methyl-L-glucosamine; N1-Amidinostreptamine 6-phosphate; dTDP-4-oxo-6-deoxy-D-glucose

Modules complete in this genome:
  dTDP-L-Rha biosynthesis, Glc-1P => dTDP-L-Rha (M00793)

Drugs:
  Streptomycin (INN)

Related pathways:
  Polyketide sugar unit biosynthesis
